Pathway: Microbial metabolism in diverse environments - Histophilus somni 129PT
KEGG pathway hso01120
Organism: Histophilus somni 129PT (Prokaryotes > Bacteria > other Gammaproteobacteria > Histophilus)
Genes are placed on KEGG's reference pathway by orthology. The organism may not use every step.
Class: Pathway map

[Pentose phosphate pathway (Pentose phosphate cycle) (module M00004, complete in this genome)]
Step 1: beta-D-Glucose 6-phosphate <=> D-Glucono-1,5-lactone 6-phosphate. beta-D-Glucose 6-phosphate + NADP+ <=> D-Glucono-1,5-lactone 6-phosphate + NADPH + H+ (R02736, EC 1.1.1.363, 1.1.1.49). Catalysed by glucose-6-phosphate 1-dehydrogenase: zwf (HS_1651). Alternatively: beta-D-Glucose 6-phosphate + NAD+ <=> D-Glucono-1,5-lactone 6-phosphate + NADH + H+ (R10907, EC 1.1.1.363). Catalysed by glucose-6-phosphate 1-dehydrogenase: zwf.
Step 2: D-Glucono-1,5-lactone 6-phosphate <=> 6-Phospho-D-gluconate. D-Glucono-1,5-lactone 6-phosphate + H2O <=> 6-Phospho-D-gluconate (R02035, EC 3.1.1.31). Catalysed by 6-phosphogluconolactonase: pgl (HS_1652).
Step 3: 6-Phospho-D-gluconate <=> D-Ribulose 5-phosphate. 6-Phospho-D-gluconate + NADP+ <=> D-Ribulose 5-phosphate + CO2 + NADPH + H+ (R01528, EC 1.1.1.44). Catalysed by 6-phosphogluconate dehydrogenase: gnd (HS_1654). Alternatively: 6-Phospho-D-gluconate + NAD+ <=> D-Ribulose 5-phosphate + CO2 + NADH + H+ (R10221, EC 1.1.1.343). Catalysed by 6-phosphogluconate dehydrogenase: gnd.
Step 4: D-Ribulose 5-phosphate <=> D-Xylulose 5-phosphate (R01529, EC 5.1.3.1). Catalysed by ribulose-phosphate 3-epimerase: rpe (HS_0057), rpe (HS_0175).
Step 5: From the product of step 3: D-Ribulose 5-phosphate <=> D-Ribose 5-phosphate. D-Ribose 5-phosphate <=> D-Ribulose 5-phosphate (R01056, EC 5.3.1.6). Catalysed by ribose 5-phosphate isomerase A: rpiA (HS_0123).
Step 6: D-Ribose 5-phosphate + D-Xylulose 5-phosphate <=> Sedoheptulose 7-phosphate + D-Glyceraldehyde 3-phosphate. Sedoheptulose 7-phosphate + D-Glyceraldehyde 3-phosphate <=> D-Ribose 5-phosphate + D-Xylulose 5-phosphate (R01641, EC 2.2.1.1). Catalysed by transketolase: tktB (HS_0551).
Step 7: Sedoheptulose 7-phosphate + D-Glyceraldehyde 3-phosphate <=> D-Erythrose 4-phosphate + D-Fructose 6-phosphate (R08575, EC 2.2.1.2). Catalysed by transaldolase: tal (HS_0204).
Step 8: D-Erythrose 4-phosphate + D-Xylulose 5-phosphate <=> D-Fructose 6-phosphate + D-Glyceraldehyde 3-phosphate. D-Fructose 6-phosphate + D-Glyceraldehyde 3-phosphate <=> D-Erythrose 4-phosphate + D-Xylulose 5-phosphate (R01067, EC 2.2.1.1). Catalysed by transketolase: tktB.
Step 9: D-Fructose 6-phosphate <=> alpha-D-Glucose 6-phosphate. alpha-D-Glucose 6-phosphate <=> D-Fructose 6-phosphate (R13199, EC 5.3.1.9). Catalysed by glucose-6-phosphate isomerase: pgi (HS_0938).
Step 10: alpha-D-Glucose 6-phosphate <=> beta-D-Glucose 6-phosphate (R02739, EC 5.3.1.9). Catalysed by glucose-6-phosphate isomerase: pgi.

[Phosphate acetyltransferase-acetate kinase pathway, acetyl-CoA => acetate (module M00579, complete in this genome)]
Step 1: Acetyl-CoA <=> Acetyl phosphate. Acetyl-CoA + Orthophosphate <=> CoA + Acetyl phosphate (R00230, EC 2.3.1.8). Catalysed by phosphate acetyltransferase: pta (HS_0802).
Step 2: Acetyl phosphate <=> Acetate. ATP + Acetate <=> ADP + Acetyl phosphate (R00315, EC 2.7.2.1). Catalysed by acetate kinase: ackA (HS_0803).

[CAM (Crassulacean acid metabolism), dark (module M00168, complete in this genome)]
Step 1: Phosphoenolpyruvate + CO2 <=> Oxaloacetate. Orthophosphate + Oxaloacetate <=> H2O + Phosphoenolpyruvate + CO2 (R00345, EC 4.1.1.31). Catalysed by phosphoenolpyruvate carboxylase: ppc (HS_0994).
Step 2: Oxaloacetate <=> (S)-Malate. (S)-Malate + NAD+ <=> Oxaloacetate + NADH + H+ (R00342, EC 1.1.1.37). Catalysed by malate dehydrogenase: mdh (HS_1055).

[Reductive pentose phosphate cycle (Calvin cycle) (module M00165, partly present)]
Step 1: CO2 + D-Ribulose 1,5-bisphosphate <=> 3-Phospho-D-glycerate. Reaction R00024. No gene is listed for this step.
Step 2: 3-Phospho-D-glycerate <=> 3-Phospho-D-glyceroyl phosphate. ATP + 3-Phospho-D-glycerate <=> ADP + 3-Phospho-D-glyceroyl phosphate (R01512, EC 2.7.2.3). Catalysed by phosphoglycerate kinase: pgk (HS_0207).
Step 3: 3-Phospho-D-glyceroyl phosphate <=> D-Glyceraldehyde 3-phosphate. D-Glyceraldehyde 3-phosphate + Orthophosphate + NAD+ <=> 3-Phospho-D-glyceroyl phosphate + NADH + H+ (R01061, EC 1.2.1.12). Catalysed by glyceraldehyde 3-phosphate dehydrogenase (phosphorylating): gapA (HS_1466).
Step 4: D-Glyceraldehyde 3-phosphate <=> Glycerone phosphate (R01015, EC 5.3.1.1). Catalysed by triosephosphate isomerase (TIM): tpiA (HS_1591).
Step 5: D-Glyceraldehyde 3-phosphate + Glycerone phosphate <=> D-Fructose 1,6-bisphosphate. D-Fructose 1,6-bisphosphate <=> Glycerone phosphate + D-Glyceraldehyde 3-phosphate (R01068, EC 4.1.2.13). Catalysed by fructose-bisphosphate aldolase, class II: fba (HS_0206).
Step 6: D-Fructose 1,6-bisphosphate <=> D-Fructose 6-phosphate. D-Fructose 1,6-bisphosphate + H2O <=> D-Fructose 6-phosphate + Orthophosphate (R00762, EC 3.1.3.11). Catalysed by fructose-1,6-bisphosphatase I: fbp (HS_1248).
Step 7: D-Fructose 6-phosphate + D-Glyceraldehyde 3-phosphate <=> D-Erythrose 4-phosphate + D-Xylulose 5-phosphate. Reaction R01067 (tktB), as in step 8 of module M00004.
Step 8: D-Erythrose 4-phosphate + Glycerone phosphate <=> Sedoheptulose 1,7-bisphosphate. Sedoheptulose 1,7-bisphosphate <=> Glycerone phosphate + D-Erythrose 4-phosphate (R01829, EC 4.1.2.13). Catalysed by fructose-bisphosphate aldolase, class II: fba.
Step 9: From the product of step 7: D-Erythrose 4-phosphate + D-Fructose 6-phosphate <=> Sedoheptulose 7-phosphate + D-Glyceraldehyde 3-phosphate. Reaction R08575 (tal), as in step 7 of module M00004.
Step 10: From the product of step 8: Sedoheptulose 1,7-bisphosphate <=> Sedoheptulose 7-phosphate. Reaction R01845. No gene is listed for this step.
Step 11: Sedoheptulose 7-phosphate + D-Glyceraldehyde 3-phosphate <=> D-Ribose 5-phosphate + D-Xylulose 5-phosphate. Reaction R01641 (tktB), as in step 6 of module M00004.
Step 12: D-Ribose 5-phosphate <=> D-Ribulose 5-phosphate. Reaction R01056 (rpiA), as in step 5 of module M00004.
Step 13: From the product of step 11: D-Xylulose 5-phosphate <=> D-Ribulose 5-phosphate. Reaction R01529 (rpe), as in step 4 of module M00004.
Step 14: D-Ribulose 5-phosphate <=> D-Ribulose 1,5-bisphosphate. Reaction R01523. No gene is listed for this step.

[Reductive citrate cycle (Arnon-Buchanan cycle) (module M00173, partly present)]
Step 1: Acetyl-CoA <=> Pyruvate. Reaction R01196 or R10866. No gene is listed for this step.
Step 2: Pyruvate <=> Phosphoenolpyruvate. Reaction R00199 or R00206. No gene is listed for this step.
Step 3: Phosphoenolpyruvate <=> Oxaloacetate. Reaction R00345 (ppc), as in step 1 of module M00168.
Step 4: Oxaloacetate <=> (S)-Malate. Reaction R00342 (mdh), as in step 2 of module M00168.
Step 5: (S)-Malate <=> Fumarate. (S)-Malate <=> Fumarate + H2O (R01082, EC 4.2.1.2). Catalysed by fumarate hydratase, class II: fumC (HS_1102).
Step 6: Fumarate <=> Succinate. Quinone + Succinate <=> Hydroquinone + Fumarate (R02164, EC 1.3.5.1). Catalysed by succinate dehydrogenase flavoprotein subunit: frdA (HS_1277); succinate dehydrogenase iron-sulfur subunit: frdB (HS_1278); succinate dehydrogenase subunit C: frdC (HS_1279); succinate dehydrogenase subunit D: frdD (HS_1280).
Step 7: Succinate <=> Succinyl-CoA. ATP + Succinate + CoA <=> ADP + Orthophosphate + Succinyl-CoA (R00405, EC 6.2.1.5). Catalysed by succinyl-CoA synthetase alpha subunit: sucD (HS_0956); succinyl-CoA synthetase beta subunit: sucC (HS_0957).
Step 8: Succinyl-CoA <=> 2-Oxoglutarate. Reaction R01197. No gene is listed for this step.
Step 9: 2-Oxoglutarate <=> Isocitrate. Isocitrate + NADP+ <=> 2-Oxoglutarate + CO2 + NADPH + H+ (R00267, EC 1.1.1.42). Catalysed by isocitrate dehydrogenase: icd (HS_1641).
Step 10: Isocitrate <=> cis-Aconitate. Isocitrate <=> cis-Aconitate + H2O (R01900, EC 4.2.1.3). Catalysed by aconitate hydratase 2 / 2-methylisocitrate dehydratase: acnB (HS_1270).
Step 11: cis-Aconitate <=> Citrate. Citrate <=> cis-Aconitate + H2O (R01325, EC 4.2.1.3). Catalysed by aconitate hydratase 2 / 2-methylisocitrate dehydratase: acnB.
Step 12: Citrate <=> (3S)-Citryl-CoA. Reaction R01322. No gene is listed for this step.
Step 13: (3S)-Citryl-CoA <=> Oxaloacetate + Acetyl-CoA. Reaction R00354. No gene is listed for this step.

[Formaldehyde assimilation, serine pathway (module M00346, partly present)]
Step 1: Glycine <=> L-Serine. 5,10-Methylenetetrahydrofolate + Glycine + H2O <=> Tetrahydrofolate + L-Serine (R00945, EC 2.1.2.1). Catalysed by glycine hydroxymethyltransferase: glyA (HS_1627).
Step 2: L-Serine <=> Hydroxypyruvate. Reaction R00588. No gene is listed for this step.
Step 3: Hydroxypyruvate <=> D-Glycerate. D-Glycerate + NAD+ <=> Hydroxypyruvate + NADH + H+ (R01388, EC 1.1.1.29). Catalysed by glycerate dehydrogenase: ldhA (HS_0945).
Step 4: D-Glycerate <=> 2-Phospho-D-glycerate. D-Glycerate + ATP <=> 2-Phospho-D-glycerate + ADP (R08572, EC 2.7.1.165). Catalysed by glycerate 2-kinase: glxK (HS_1524).
Step 5: 2-Phospho-D-glycerate <=> Phosphoenolpyruvate. 2-Phospho-D-glycerate <=> Phosphoenolpyruvate + H2O (R00658, EC 4.2.1.11). Catalysed by enolase 1/2/3: eno (HS_0561).
Step 6: Phosphoenolpyruvate <=> Oxaloacetate. Reaction R00345 (ppc), as in step 1 of module M00168.
Step 7: Oxaloacetate <=> (S)-Malate. Reaction R00342 (mdh), as in step 2 of module M00168.
Step 8: (S)-Malate <=> L-Malyl-CoA. Reaction R01256. No gene is listed for this step.
Step 9: L-Malyl-CoA <=> Glyoxylate. Reaction R00473. No gene is listed for this step.
Step 10: Glyoxylate <=> Glycine. Reaction R00588. No gene is listed for this step.

[Semi-phosphorylative Entner-Doudoroff pathway, gluconate => glycerate-3P (module M00308, partly present)]
Step 1: D-Gluconic acid <=> 2-Dehydro-3-deoxy-D-gluconate. Reaction R01538. No gene is listed for this step.
Step 2: 2-Dehydro-3-deoxy-D-gluconate <=> 2-Dehydro-3-deoxy-6-phospho-D-gluconate. ATP + 2-Dehydro-3-deoxy-D-gluconate <=> ADP + 2-Dehydro-3-deoxy-6-phospho-D-gluconate (R01541, EC 2.7.1.45). Catalysed by 2-dehydro-3-deoxygluconokinase: kdgK (HS_1329).
Step 3: 2-Dehydro-3-deoxy-6-phospho-D-gluconate <=> D-Glyceraldehyde 3-phosphate + Pyruvate (R05605, EC 4.1.2.14). Catalysed by 2-dehydro-3-deoxyphosphogluconate aldolase / (4S)-4-hydroxy-2-oxoglutarate aldolase: eda (HS_1603).
Step 4: D-Glyceraldehyde 3-phosphate <=> 3-Phospho-D-glyceroyl phosphate. Reaction R01061 (gapA), as in step 3 of module M00165.
Step 5: 3-Phospho-D-glyceroyl phosphate <=> 3-Phospho-D-glycerate. Reaction R01512 (pgk), as in step 2 of module M00165.

[Ascorbate degradation, ascorbate => D-xylulose-5P (module M00550, partly present)]
Step 1: Ascorbate <=> L-Ascorbate 6-phosphate. Reaction R07671. No gene is listed for this step.
Step 2: L-Ascorbate 6-phosphate <=> 3-Dehydro-L-gulonate 6-phosphate. Reaction R07677. No gene is listed for this step.
Step 3: 3-Dehydro-L-gulonate 6-phosphate <=> L-Xylulose 5-phosphate. 3-Dehydro-L-gulonate 6-phosphate + H+ <=> L-Xylulose 5-phosphate + CO2 (R07125, EC 4.1.1.85). Catalysed by 3-dehydro-L-gulonate-6-phosphate decarboxylase: ulaD (HS_0771).
Step 4: L-Xylulose 5-phosphate <=> L-Ribulose 5-phosphate. L-Ribulose 5-phosphate <=> L-Xylulose 5-phosphate (R03244, EC 5.1.3.22). Catalysed by L-ribulose-5-phosphate 3-epimerase: sgbU (HS_0772).
Step 5: L-Ribulose 5-phosphate <=> D-Xylulose 5-phosphate (R05850, EC 5.1.3.4). Catalysed by L-ribulose-5-phosphate 4-epimerase: sgbE (HS_0773).

[Further reactions]
  Acetyl-CoA <=> Malonyl-CoA. ATP + Acetyl-CoA + HCO3- <=> ADP + Orthophosphate + Malonyl-CoA (R00742, EC 6.4.1.2). Catalysed by acetyl-CoA carboxylase, biotin carboxylase subunit: accC (HS_0568); acetyl-CoA carboxylase carboxyl transferase subunit alpha: accA (HS_0932); acetyl-CoA carboxylase carboxyl transferase subunit beta: accD (HS_0881); acetyl-CoA carboxylase biotin carboxyl carrier protein: accB (HS_0569).
  Oxaloacetate + Acetyl-CoA <=> Citrate. Citrate + CoA <=> Acetyl-CoA + H2O + Oxaloacetate (R00351, EC 2.3.3.1). Catalysed by citrate synthase: gltA (HS_0960).
  Isocitrate <=> Oxalosuccinate. Isocitrate + NADP+ <=> Oxalosuccinate + NADPH + H+ (R01899, EC 1.1.1.42). Catalysed by isocitrate dehydrogenase: icd.
  Oxalosuccinate <=> 2-Oxoglutarate. Oxalosuccinate <=> 2-Oxoglutarate + CO2 (R00268, EC 1.1.1.42). Catalysed by isocitrate dehydrogenase: icd.
  2-Oxoglutarate <=> L-Glutamate. L-Glutamate + NADP+ + H2O <=> 2-Oxoglutarate + Ammonia + NADPH + H+ (R00248, EC 1.4.1.4). Catalysed by glutamate dehydrogenase (NADP+): gdhA (HS_1339).
  5-Oxopentanoate <=> Glutarate. 5-Oxopentanoate + NAD+ + H2O <=> Glutarate + NADH + H+ (R02401, EC 1.2.1.20). Catalysed by succinate-semialdehyde dehydrogenase / glutarate-semialdehyde dehydrogenase: attK (HS_0407), attK (HS_1682).
  10-Formyltetrahydrofolate <=> 5,10-Methenyltetrahydrofolate. 5,10-Methenyltetrahydrofolate + H2O <=> 10-Formyltetrahydrofolate + H+ (R01655, EC 3.5.4.9). Catalysed by methylenetetrahydrofolate dehydrogenase (NADP+) / methenyltetrahydrofolate cyclohydrolase: folD (HS_1221).
  5,10-Methenyltetrahydrofolate <=> 5,10-Methylenetetrahydrofolate. 5,10-Methylenetetrahydrofolate + NADP+ <=> 5,10-Methenyltetrahydrofolate + NADPH (R01220, EC 1.5.1.5). Catalysed by methylenetetrahydrofolate dehydrogenase (NADP+) / methenyltetrahydrofolate cyclohydrolase: folD.
  5,10-Methylenetetrahydrofolate <=> 5-Methyltetrahydrofolate. 5-Methyltetrahydrofolate + NAD+ <=> 5,10-Methylenetetrahydrofolate + NADH + H+ (R07168, EC 1.5.1.54). Catalysed by methylenetetrahydrofolate reductase (NADH): metF (HS_1130).
  L-Lysine <=> Cadaverine. L-Lysine <=> Cadaverine + CO2 (R00462, EC 4.1.1.18). Catalysed by lysine decarboxylase: cadA (HS_1007).
  (2R)-3-Sulfolactate <=> 3-Sulfopyruvate. (2R)-3-Sulfolactate + NAD+ <=> 3-Sulfopyruvate + NADH + H+ (R07136, EC 1.1.1.37). Catalysed by malate dehydrogenase: mdh.
  L-Aspartate <=> 4-Phospho-L-aspartate. ATP + L-Aspartate <=> ADP + 4-Phospho-L-aspartate (R00480, EC 2.7.2.4). Catalysed by bifunctional aspartokinase / homoserine dehydrogenase 1: thrA (HS_1214).
  4-Phospho-L-aspartate <=> L-Aspartate 4-semialdehyde. L-Aspartate 4-semialdehyde + Orthophosphate + NADP+ <=> 4-Phospho-L-aspartate + NADPH + H+ (R02291, EC 1.2.1.11). Catalysed by aspartate-semialdehyde dehydrogenase: asd (HS_1552).
  L-Aspartate 4-semialdehyde <=> L-2,4-Diaminobutanoate. L-Glutamate + L-Aspartate 4-semialdehyde <=> 2-Oxoglutarate + L-2,4-Diaminobutanoate (R06977, EC 2.6.1.76). Catalysed by diaminobutyrate-2-oxoglutarate transaminase: dat (HS_0926).
  D-Galacturonate <=> D-Tagaturonate (R01983, EC 5.3.1.12). Catalysed by glucuronate isomerase: uxaC (HS_1602).
  3-Oxopropanoate <=> Acetyl-CoA. 3-Oxopropanoate + CoA + NAD+ <=> Acetyl-CoA + CO2 + NADH + H+ (R00705, EC 1.2.1.18, 1.2.1.27). Catalysed by malonate-semialdehyde dehydrogenase (acetylating) / methylmalonate-semialdehyde dehydrogenase: HS_1584.
  3-Oxopropanoate <=> Acetyl-CoA. 3-Oxopropanoate + CoA + NADP+ <=> Acetyl-CoA + CO2 + NADPH + H+ (R00706, EC 1.2.1.18). Catalysed by malonate-semialdehyde dehydrogenase (acetylating) / methylmalonate-semialdehyde dehydrogenase: HS_1584.
  D-Fructose 6-phosphate <=> D-Fructose 1,6-bisphosphate. ATP + D-Fructose 6-phosphate <=> ADP + D-Fructose 1,6-bisphosphate (R00756, EC 2.7.1.11). Catalysed by 6-phosphofructokinase 1: pfkA (HS_0485).
  Oxaloacetate <=> Phosphoenolpyruvate. ATP + Oxaloacetate <=> ADP + Phosphoenolpyruvate + CO2 (R00341, EC 4.1.1.49). Catalysed by phosphoenolpyruvate carboxykinase (ATP): pckA (HS_1628).
  (S)-Malate <=> Pyruvate + CO2. (S)-Malate + NADP+ <=> Pyruvate + CO2 + NADPH + H+ (R00216, EC 1.1.1.40). Catalysed by malate dehydrogenase (oxaloacetate-decarboxylating)(NADP+): mdh (HS_0465).
  Nitrite <=> Nitrate. Nitrite + Acceptor + H2O <=> Nitrate + Reduced acceptor (R00798, EC 1.7.99.-). Catalysed by nitrate reductase (cytochrome): napA (HS_1508); nitrate reductase (cytochrome), electron transfer subunit: napB (HS_1505).
  (Z)-But-2-ene-1,2,3-tricarboxylate <=> (2S,3R)-3-Hydroxybutane-1,2,3-tricarboxylate. (2S,3R)-3-Hydroxybutane-1,2,3-tricarboxylate <=> (Z)-But-2-ene-1,2,3-tricarboxylate + H2O (R04425, EC 4.2.1.99). Catalysed by aconitate hydratase 2 / 2-methylisocitrate dehydratase: acnB.
  Glycolate <=> Glyoxylate. Glycolate + NAD+ <=> Glyoxylate + NADH + H+ (R00717, EC 1.1.1.29). Catalysed by glycerate dehydrogenase: ldhA.
  Pyruvate <=> Phosphoenolpyruvate. ATP + Pyruvate <=> ADP + Phosphoenolpyruvate (R00200, EC 2.7.1.40). Catalysed by pyruvate kinase: pykA (HS_1086).
  Pyruvate <=> Acetyl-CoA. Pyruvate + CoA + NAD+ <=> Acetyl-CoA + CO2 + NADH + H+ (R00209, EC 1.2.1.104). Catalysed by pyruvate dehydrogenase E1 component: aceE (HS_1095); dihydrolipoyl dehydrogenase: lpdA (HS_1093); pyruvate dehydrogenase E2 component (dihydrolipoyllysine-residue acetyltransferase): aceF (HS_1094).
  Pyruvate <=> Acetyl-CoA. Acetyl-CoA + Formate <=> CoA + Pyruvate (R00212, EC 2.3.1.54). Catalysed by formate C-acetyltransferase: pflB (HS_1136).
  Succinate semialdehyde <=> Succinate. Succinate semialdehyde + NAD+ + H2O <=> Succinate + NADH + H+ (R00713, EC 1.2.1.16). Catalysed by succinate-semialdehyde dehydrogenase / glutarate-semialdehyde dehydrogenase: attK.
  Succinate semialdehyde <=> Succinate. Succinate semialdehyde + NADP+ + H2O <=> Succinate + NADPH + H+ (R00714, EC 1.2.1.16, 1.2.1.79). Catalysed by succinate-semialdehyde dehydrogenase / glutarate-semialdehyde dehydrogenase: attK.
  2-Oxoglutarate <=> Succinyl-CoA. 2-Oxoglutarate + CoA + NAD+ <=> Succinyl-CoA + CO2 + NADH + H+ (R08549, EC 1.2.1.105). Catalysed by 2-oxoglutarate dehydrogenase E1 component: sucA (HS_0959); dihydrolipoyl dehydrogenase: lpdA; 2-oxoglutarate dehydrogenase E2 component (dihydrolipoamide succinyltransferase): sucB (HS_0958).
  L-Glutamate <=> L-Glutamyl-tRNA(Glu). tRNA(Glu) + L-Glutamate + ATP <=> L-Glutamyl-tRNA(Glu) + Diphosphate + AMP (R05578, EC 6.1.1.17). Catalysed by glutamyl-tRNA synthetase: gltX (HS_0456).
  L-Glutamyl-tRNA(Glu) <=> (S)-4-Amino-5-oxopentanoate. L-Glutamyl-tRNA(Glu) + NADPH + H+ <=> (S)-4-Amino-5-oxopentanoate + tRNA(Glu) + NADP+ (R04109, EC 1.2.1.70). Catalysed by glutamyl-tRNA reductase: hemA (HS_0810).
  (S)-4-Amino-5-oxopentanoate <=> 5-Aminolevulinate. 5-Aminolevulinate <=> (S)-4-Amino-5-oxopentanoate (R02272, EC 5.4.3.8). Catalysed by glutamate-1-semialdehyde 2,1-aminomutase: hemL (HS_1229).
  5-Aminolevulinate <=> Porphobilinogen. 2 5-Aminolevulinate <=> Porphobilinogen + 2 H2O (R00036, EC 4.2.1.24). Catalysed by porphobilinogen synthase: hemB (HS_0548).
  Porphobilinogen <=> Hydroxymethylbilane. 4 Porphobilinogen + H2O <=> Hydroxymethylbilane + 4 Ammonia (R00084, EC 2.5.1.61). Catalysed by hydroxymethylbilane synthase: hemC (HS_0044).
  Hydroxymethylbilane <=> Uroporphyrinogen III. Hydroxymethylbilane <=> Uroporphyrinogen III + H2O (R03165, EC 4.2.1.75). Catalysed by uroporphyrinogen-III synthase: hemD (HS_0045).
  Uroporphyrinogen III <=> Precorrin 2. 2 S-Adenosyl-L-methionine + Uroporphyrinogen III <=> 2 S-Adenosyl-L-homocysteine + Precorrin 2 (R03194, EC 2.1.1.107). Catalysed by uroporphyrin-III C-methyltransferase: hemX (HS_0046).
  3-Phospho-D-glycerate <=> 3-Phosphonooxypyruvate. 3-Phospho-D-glycerate + NAD+ <=> 3-Phosphonooxypyruvate + NADH + H+ (R01513, EC 1.1.1.95). Catalysed by D-3-phosphoglycerate dehydrogenase / 2-oxoglutarate reductase: serA (HS_0122).
  Glycerone phosphate <=> Methylglyoxal. Glycerone phosphate <=> Methylglyoxal + Orthophosphate (R01016, EC 4.2.3.3). Catalysed by methylglyoxal synthase: mgsA (HS_1350).
  D-Ribose 5-phosphate <=> 5-Phospho-alpha-D-ribose 1-diphosphate. ATP + D-Ribose 5-phosphate <=> AMP + 5-Phospho-alpha-D-ribose 1-diphosphate (R01049, EC 2.7.6.1). Catalysed by ribose-phosphate pyrophosphokinase: prs (HS_0996).
  Glutaconyl-1-CoA <=> Crotonoyl-CoA. Glutaconyl-1-CoA <=> Crotonoyl-CoA + CO2 (R03028, EC 1.3.8.6, 7.2.4.5). Catalysed by carboxybiotin decarboxylase: oadB (HS_0203).
  L-Serine <=> O-Acetyl-L-serine. L-Serine + Acetyl-CoA <=> O-Acetyl-L-serine + CoA (R00586, EC 2.3.1.30). Catalysed by serine O-acetyltransferase: cysE (HS_0154).
  Hydrogen sulfide + O-Acetyl-L-serine <=> Acetate + L-Cysteine. O-Acetyl-L-serine + Hydrogen sulfide <=> L-Cysteine + Acetate (R00897, EC 2.5.1.47). Catalysed by cysteine synthase: cysK (HS_0369).
  L-Serine <=> 5,10-Methylenetetrahydromethanopterin. L-Serine + 5,6,7,8-Tetrahydromethanopterin <=> 5,10-Methylenetetrahydromethanopterin + Glycine + H2O (R09099, EC 2.1.2.1). Catalysed by glycine hydroxymethyltransferase: glyA.
  2-Phospho-D-glycerate <=> 3-Phospho-D-glycerate (R01518, EC 5.4.2.11). Catalysed by 2,3-bisphosphoglycerate-dependent phosphoglycerate mutase: gpmA (HS_1445); 2,3-bisphosphoglycerate-dependent phosphoglycerate mutase: gpm (HS_1664).
  alpha-D-Glucose 6-phosphate <=> beta-D-Fructose 6-phosphate (R02740, EC 5.3.1.9). Catalysed by glucose-6-phosphate isomerase: pgi.
  4-Hydroxybenzoate <=> Phenol. 4-Hydroxybenzoate <=> Phenol + CO2 (R01238, EC 4.1.1.61). Catalysed by flavin prenyltransferase: ubiX (HS_0915).
  D-Gluconic acid <=> 6-Phospho-D-gluconate. ATP + D-Gluconic acid <=> ADP + 6-Phospho-D-gluconate (R01737, EC 2.7.1.12). Catalysed by gluconokinase: glk (HS_0379).
  L-Aspartate 4-semialdehyde <=> (2S,4S)-4-Hydroxy-2,3,4,5-tetrahydrodipicolinate. L-Aspartate 4-semialdehyde + Pyruvate <=> (2S,4S)-4-Hydroxy-2,3,4,5-tetrahydrodipicolinate + H2O (R10147, EC 4.3.3.7). Catalysed by 4-hydroxy-tetrahydrodipicolinate synthase: dapA (HS_0492).
  L-2,4-Diaminobutanoate <=> 1,3-Diaminopropane. L-2,4-Diaminobutanoate <=> 1,3-Diaminopropane + CO2 (R07650, EC 4.1.1.86). Catalysed by L-2,4-diaminobutyrate decarboxylase: ddc (HS_0927).
  Ammonia <=> L-Glutamine. ATP + L-Glutamate + Ammonia <=> ADP + Orthophosphate + L-Glutamine (R00253, EC 6.3.1.2). Catalysed by glutamine synthetase: glnA (HS_0418).
  1,3,7-Trimethyluric acid <=> 1,3,7-Trimethyl-5-hydroxyisourate. 1,3,7-Trimethyluric acid + NADH + H+ + Oxygen <=> 1,3,7-Trimethyl-5-hydroxyisourate + NAD+ + H2O (R11153, EC 1.14.13.212). Catalysed by 1,3,7-trimethyluric acid 5-monooxygenase: visC (HS_0680).
  3'-Phosphoadenylyl sulfate <=> Adenylyl sulfate. 3'-Phosphoadenylyl sulfate + H2O <=> Adenylyl sulfate + Orthophosphate (R00508, EC 3.1.3.7). Catalysed by 3'(2'), 5'-bisphosphate nucleotidase: cysQ (HS_1650).
  O-Succinyl-L-homoserine + Hydrogen sulfide <=> L-Homocysteine + Succinate (R01288, EC 2.5.1.48). Catalysed by cystathionine gamma-synthase: metB (HS_1345).
  Thiosulfate <=> Sulfite. Thiosulfate + Cyanide ion <=> Sulfite + Thiocyanate (R01931, EC 2.8.1.1). Catalysed by thiosulfate sulfurtransferase: glpE (HS_0160).
  Thiosulfate <=> Tetrathionate. Tetrathionate + 2 e- <=> 2 Thiosulfate (R10150). Catalysed by tetrathionate reductase subunit A: ttrA (HS_0897); tetrathionate reductase subunit B: ttrB (HS_0899); tetrathionate reductase subunit C: ttrC (HS_0898).
  D-Glucose 1-phosphate <=> UDP-glucose. UTP + D-Glucose 1-phosphate <=> Diphosphate + UDP-glucose (R00289, EC 2.7.7.9). Catalysed by UTP--glucose-1-phosphate uridylyltransferase: galU (HS_1117).
  O-Phospho-L-serine <=> L-Serine. O-Phospho-L-serine + H2O <=> L-Serine + Orthophosphate (R00582, EC 3.1.3.3). Catalysed by phosphoserine phosphatase: serB (HS_0687).
  (R)-Lactate <=> Pyruvate. (R)-Lactate + NAD+ <=> Pyruvate + NADH + H+ (R00704, EC 1.1.1.28). Catalysed by D-lactate dehydrogenase (quinone): dld (HS_0784).
  D-Fructose 1-phosphate <=> Glycerone phosphate. D-Fructose 1-phosphate <=> Glycerone phosphate + D-Glyceraldehyde (R02568, EC 4.1.2.13). Catalysed by fructose-bisphosphate aldolase, class II: fba.
  alpha-D-Glucose <=> beta-D-Glucose (R01602, EC 5.1.3.3). Catalysed by aldose 1-epimerase: galM (HS_0236).
  D-Glucono-1,5-lactone <=> D-Gluconic acid. D-Glucono-1,5-lactone + H2O <=> D-Gluconic acid (R01519, EC 3.1.1.17). Catalysed by gluconolactonase: HS_0766.
  myo-Inositol <=> 2,4,6/3,5-Pentahydroxycyclohexanone. myo-Inositol + NAD+ <=> 2,4,6/3,5-Pentahydroxycyclohexanone + NADH + H+ (R01183, EC 1.1.1.18). Catalysed by myo-inositol 2-dehydrogenase / D-chiro-inositol 1-dehydrogenase: iolG (HS_1576).
  2,4,6/3,5-Pentahydroxycyclohexanone <=> 3D-3,5/4-Trihydroxycyclohexane-1,2-dione. 2,4,6/3,5-Pentahydroxycyclohexanone <=> 3D-3,5/4-Trihydroxycyclohexane-1,2-dione + H2O (R02782, EC 4.2.1.44). Catalysed by inosose dehydratase: iolE (HS_1577).
  3D-3,5/4-Trihydroxycyclohexane-1,2-dione <=> 5-Deoxy-D-glucuronate. 3D-3,5/4-Trihydroxycyclohexane-1,2-dione + H2O <=> 5-Deoxy-D-glucuronate (R08603, EC 3.7.1.22). Catalysed by 3D-(3,5/4)-trihydroxycyclohexane-1,2-dione acylhydrolase (decyclizing): iolD (HS_1578).
  5-Deoxy-D-glucuronate <=> 2-Deoxy-5-keto-D-gluconic acid (R08503, EC 5.3.1.30). Catalysed by 5-deoxy-glucuronate isomerase: HS_1587.
  2-Deoxy-5-keto-D-gluconic acid <=> 2-Deoxy-5-keto-D-gluconic acid 6-phosphate. 2-Deoxy-5-keto-D-gluconic acid + ATP <=> 2-Deoxy-5-keto-D-gluconic acid 6-phosphate + ADP (R05661, EC 2.7.1.92). Catalysed by 5-dehydro-2-deoxygluconokinase: iolC (HS_0303).
  D-Glucuronate <=> D-Fructuronate (R01482, EC 5.3.1.12). Catalysed by glucuronate isomerase: uxaC.
  L-Homoserine <=> O-Phospho-L-homoserine. ATP + L-Homoserine <=> ADP + O-Phospho-L-homoserine (R01771, EC 2.7.1.39). Catalysed by homoserine kinase: thrB (HS_1213).
  O-Phospho-L-homoserine <=> L-Threonine. O-Phospho-L-homoserine + H2O <=> L-Threonine + Orthophosphate (R01466, EC 4.2.3.1). Catalysed by threonine synthase: thrC (HS_1212).
  L-Homoserine <=> L-Aspartate 4-semialdehyde. L-Homoserine + NAD+ <=> L-Aspartate 4-semialdehyde + NADH + H+ (R01773, EC 1.1.1.3). Catalysed by bifunctional aspartokinase / homoserine dehydrogenase 1: thrA.
  L-Homoserine <=> L-Aspartate 4-semialdehyde. L-Homoserine + NADP+ <=> L-Aspartate 4-semialdehyde + NADPH + H+ (R01775, EC 1.1.1.3). Catalysed by bifunctional aspartokinase / homoserine dehydrogenase 1: thrA.
  L-Homoserine <=> O-Succinyl-L-homoserine. Succinyl-CoA + L-Homoserine <=> CoA + O-Succinyl-L-homoserine (R01777, EC 2.3.1.46). Catalysed by homoserine O-acetyltransferase/O-succinyltransferase: metX (HS_1076).
  Trimethylamine N-oxide <=> Trimethylamine. Trimethylamine + 2 Ferricytochrome c + H2O <=> Trimethylamine N-oxide + 2 Ferrocytochrome c + 2 H+ (R02560, EC 1.7.2.3). Catalysed by trimethylamine-N-oxide reductase (cytochrome c): torA (HS_1673); trimethylamine-N-oxide reductase (cytochrome c): torZ (HS_0806).
  epsilon-Caprolactone <=> 6-Hydroxyhexanoic acid. epsilon-Caprolactone + H2O <=> 6-Hydroxyhexanoic acid (R03751, EC 3.1.1.17). Catalysed by gluconolactonase: HS_0766.
  N-Succinyl-LL-2,6-diaminoheptanedioate <=> LL-2,6-Diaminoheptanedioate. N-Succinyl-LL-2,6-diaminoheptanedioate + H2O <=> Succinate + LL-2,6-Diaminoheptanedioate (R02734, EC 3.5.1.18). Catalysed by succinyl-diaminopimelate desuccinylase: dapE (HS_0578).
  LL-2,6-Diaminoheptanedioate <=> meso-2,6-Diaminoheptanedioate (R02735, EC 5.1.1.7). Catalysed by diaminopimelate epimerase: dapF (HS_1610).
  meso-2,6-Diaminoheptanedioate <=> L-Lysine. meso-2,6-Diaminoheptanedioate <=> L-Lysine + CO2 (R00451, EC 4.1.1.20). Catalysed by diaminopimelate decarboxylase: lysA (HS_1713).
  L-Fucose <=> L-Fuculose (R03163, EC 5.3.1.25, 5.3.1.3). Catalysed by L-fucose/D-arabinose isomerase: fucI (HS_1448).
  L-Fuculose <=> L-Fuculose 1-phosphate. ATP + L-Fuculose <=> ADP + L-Fuculose 1-phosphate (R03241, EC 2.7.1.51). Catalysed by L-fuculokinase: fucK (HS_1449).
  L-Fuculose 1-phosphate <=> (S)-Lactaldehyde + Glycerone phosphate. L-Fuculose 1-phosphate <=> Glycerone phosphate + (S)-Lactaldehyde (R02262, EC 4.1.2.17). Catalysed by L-fuculose-phosphate aldolase: fucA (HS_1451).
  Butanal <=> 1-Butanol. Butanal + NADH + H+ <=> 1-Butanol + NAD+ (R03544, EC 1.1.1.-). Catalysed by butanol dehydrogenase: HS_0021.
  Butanal <=> 1-Butanol. Butanal + NADPH + H+ <=> 1-Butanol + NADP+ (R03545, EC 1.1.1.-). Catalysed by butanol dehydrogenase: HS_0021.
  O-Phospho-L-serine <=> 3-Phosphonooxypyruvate. O-Phospho-L-serine + 2-Oxoglutarate <=> 3-Phosphonooxypyruvate + L-Glutamate (R04173, EC 2.6.1.52). Catalysed by phosphoserine aminotransferase: serC (HS_0611).
  2,3,4,5-Tetrahydrodipicolinate <=> (2S,4S)-4-Hydroxy-2,3,4,5-tetrahydrodipicolinate. 2,3,4,5-Tetrahydrodipicolinate + NAD+ + H2O <=> (2S,4S)-4-Hydroxy-2,3,4,5-tetrahydrodipicolinate + NADH + H+ (R04198, EC 1.17.1.8). Catalysed by 4-hydroxy-tetrahydrodipicolinate reductase: dapB (HS_0835).
  2,3,4,5-Tetrahydrodipicolinate <=> (2S,4S)-4-Hydroxy-2,3,4,5-tetrahydrodipicolinate. 2,3,4,5-Tetrahydrodipicolinate + NADP+ + H2O <=> (2S,4S)-4-Hydroxy-2,3,4,5-tetrahydrodipicolinate + NADPH + H+ (R04199, EC 1.17.1.8). Catalysed by 4-hydroxy-tetrahydrodipicolinate reductase: dapB.
  2,3,4,5-Tetrahydrodipicolinate <=> N-Succinyl-2-L-amino-6-oxoheptanedioate. Succinyl-CoA + 2,3,4,5-Tetrahydrodipicolinate + H2O <=> CoA + N-Succinyl-2-L-amino-6-oxoheptanedioate (R04365, EC 2.3.1.117). Catalysed by 2,3,4,5-tetrahydropyridine-2,6-dicarboxylate N-succinyltransferase: dapD (HS_0785).
  D-Mannonate <=> 2-Dehydro-3-deoxy-D-gluconate. D-Mannonate <=> 2-Dehydro-3-deoxy-D-gluconate + H2O (R05606, EC 4.2.1.8). Catalysed by mannonate dehydratase: uxuA (HS_1596).
  1D-chiro-Inositol <=> 1-Keto-D-chiro-inositol. 1D-chiro-Inositol + NAD+ <=> 1-Keto-D-chiro-inositol + NADH + H+ (R09951, EC 1.1.1.369). Catalysed by myo-inositol 2-dehydrogenase / D-chiro-inositol 1-dehydrogenase: iolG.

[Other genes on the map]
  fucU (HS_1450): L-fucose mutarotase [K02431; EC 5.1.3.29]
  torC (HS_1672): cytochrome c-type protein [K03532]
  torD (HS_1674): chaperone protein TorD [K03533]
  fdx (HS_0286): ferredoxin, 2Fe-2S [K04755]

[Modules complete in this genome]
  Pentose phosphate pathway (Pentose phosphate cycle) (M00004)
  Pentose phosphate pathway, oxidative phase, glucose-6P => ribulose-5P (M00006)
  Pentose phosphate pathway, non-oxidative phase, fructose-6P => ribose-5P (M00007)
  Phosphate acetyltransferase-acetate kinase pathway, acetyl-CoA => acetate (M00579)
  CAM (Crassulacean acid metabolism), dark (M00168)
